Lactobacillus fermentum 3872 (Tjmoutinho/Lactobacillus): Folate biosynthesis
Organism: Limosilactobacillus fermentum 3872
10 reactions and 9 genes.
The model file names no subsystems; reactions are grouped by the subsystem or pathway that their identifiers have in BiGG, VMH, KEGG or MetaCyc, so a group may be only a fragment of its pathway.

- Dihydroneopterin <=> Glycolaldehyde + 6-hydroxymethyl dihydropterin in the cytosol. 2-amino-4-hydroxy-6-(D-erythro-1,2,3-trihydroxypropyl)-7,8-dihydropteridine glycolaldehyde-lyase (EC 4.1.2.25), encoded by 1381124_._3_._peg_._30.
- ATP + 6-hydroxymethyl dihydropterin <=> AMP + H+ + 2-Amino-4-hydroxy-6-hydroxymethyl-7-8-dihydropteridinediphosphate in the cytosol. ATP:2-amino-4-hydroxy-6-hydroxymethyl-7,8-dihydropteridine 6'-pyrophosphotransferase (EC 2.7.6.3), encoded by 1381124_._3_._peg_._31.
- ABEE + 2-Amino-4-hydroxy-6-hydroxymethyl-7-8-dihydropteridinediphosphate => PPi + H+ + Dihydropteroate in the cytosol. 2-amino-4-hydroxy-6-hydroxymethyl-7,8-dihydropteridine-diphosphate:4-aminobenzoate 2-amino-4-hydroxydihydropteridine-6-methenyltransferase (EC 2.5.1.15), encoded by 1381124_._3_._peg_._35 or (1381124_._3_._peg_._472 or 1381124_._3_._peg_._473).
- ABEE + 6-hydroxymethyl dihydropterin <=> H2O + Dihydropteroate in the cytosol. 2-amino-4-hydroxy-6-hydroxymethyl-7,8-dihydropteridine:4-aminobenzoate 2-amino-4-hydroxydihydropteridine-6-methenyltransferase (EC 2.5.1.15), encoded by 1381124_._3_._peg_._35 or (1381124_._3_._peg_._472 or 1381124_._3_._peg_._473).
- ATP + L-Glutamate + Dihydropteroate => ADP + Phosphate + H+ + Dihydrofolate in the cytosol. 7,8-dihydropteroate:L-glutamate ligase (ADP-forming) (EC 6.3.2.12, 6.3.2.17), encoded by (1381124_._3_._peg_._2162 or 1381124_._3_._peg_._2163 or 1381124_._3_._peg_._33) and (1381124_._3_._peg_._2162 or 1381124_._3_._peg_._2163 or 1381124_._3_._peg_._33).
- H2O + GTP => Formamidopyrimidine nucleoside triphosphate in the cytosol. GTP 8,9-hydrolase (EC 3.5.4.16), encoded by 1381124_._3_._peg_._32.
- H2O + Formamidopyrimidine nucleoside triphosphate <=> Formate + H+ + 2,5-Diaminopyrimidine nucleoside triphosphate in the cytosol. formamidopyrimidine nucleoside triphosphate amidohydrolase (EC 3.5.4.16), encoded by 1381124_._3_._peg_._32.
- 2,5-Diaminopyrimidine nucleoside triphosphate <=> 2,5-Diamino-6-(5'-triphosphoryl-3',4'-trihydroxy-2'-oxopentyl)- amino-4-oxopyrimidine in the cytosol. 2,5-Diaminopyrimidine nucleoside triphosphate mutase (EC 3.5.4.16), encoded by 1381124_._3_._peg_._32.
- 2,5-Diamino-6-(5'-triphosphoryl-3',4'-trihydroxy-2'-oxopentyl)- amino-4-oxopyrimidine => H2O + 7,8-Dihydroneopterin 3'-triphosphate in the cytosol. 2-Amino-4-hydroxy-6-(erythro-1,2,3-trihydroxypropyl) dihydropteridine triphosphate hydrolase (EC 3.5.4.16), encoded by 1381124_._3_._peg_._32.
- ATP + L-Glutamate + Tetrahydrofolate => ADP + Phosphate + H+ + THF-L-glutamate in the cytosol. Tetrahydrofolate:L-glutamate gamma-ligase (ADP-forming) (EC 6.3.2.17), encoded by (1381124_._3_._peg_._2162 or 1381124_._3_._peg_._2163 or 1381124_._3_._peg_._33) and (1381124_._3_._peg_._2162 or 1381124_._3_._peg_._2163 or 1381124_._3_._peg_._33).

Genes: 1381124_._3_._peg_._35, 1381124_._3_._peg_._472, 1381124_._3_._peg_._473, 1381124_._3_._peg_._30, 1381124_._3_._peg_._32, 1381124_._3_._peg_._31, 1381124_._3_._peg_._2162, 1381124_._3_._peg_._2163, 1381124_._3_._peg_._33